One subsystem of KBase model GCF_000195315.1, a genome-scale metabolic model of Coriobacterium glomerans PW2: 38 reactions and 28 genes.
The model file names no subsystems; reactions are grouped by the subsystem or pathway that their identifiers have in BiGG, VMH, KEGG or MetaCyc, so a group may be only a fragment of its pathway.

- H2O [cytosol] + ATP [cytosol] + L-methionine R-oxide [extracellular space] → ADP [cytosol] + Phosphate [cytosol] + H+ [cytosol] + L-methionine R-oxide [cytosol]. L-methionine R-oxide transport via ABC system, encoded by CORGL_RS01440 and CORGL_RS01435.
- H2O [cytosol] + ATP [cytosol] + Pb [cytosol] → ADP [cytosol] + Phosphate [cytosol] + H+ [cytosol] + Pb [extracellular space]. Lead (Pb+2) ABC transporter, encoded by CORGL_RS02415 and CORGL_RS09110 and CORGL_RS03240.
- H2O [cytosol] + ATP [cytosol] + L-alanylglycine [extracellular space] → ADP [cytosol] + Phosphate [cytosol] + H+ [cytosol] + L-alanylglycine [cytosol]. oligopeptide-transporting ATPase (EC 3.6.3.23, 3.A.1.5.-), encoded by (CORGL_RS00810 and CORGL_RS06390 and CORGL_RS06260) or (CORGL_RS06255 and CORGL_RS00805 and CORGL_RS06395) or (CORGL_RS06240 and CORGL_RS00790) or (CORGL_RS06410 and CORGL_RS06385).
- H2O [cytosol] + ATP [cytosol] + ala-L-Thr-L [extracellular space] → ADP [cytosol] + Phosphate [cytosol] + H+ [cytosol] + ala-L-Thr-L [cytosol]. Dipeptide transport via ABC system (ala-thr) (EC 3.A.1.5.-), encoded by (CORGL_RS00810 and CORGL_RS06390 and CORGL_RS06260) or (CORGL_RS06395 and CORGL_RS00805 and CORGL_RS06255) or (CORGL_RS06240 and CORGL_RS00790) or (CORGL_RS06410 and CORGL_RS06385).
- H2O [cytosol] + ATP [cytosol] + ala-L-glu-L [extracellular space] → ADP [cytosol] + Phosphate [cytosol] + H+ [cytosol] + ala-L-glu-L [cytosol]. Dipeptide transport via ABC system (ala-glu) (EC 3.A.1.5.-), encoded by (CORGL_RS00810 and CORGL_RS06390 and CORGL_RS06260) or (CORGL_RS06395 and CORGL_RS00805 and CORGL_RS06255) or (CORGL_RS06240 and CORGL_RS00790) or (CORGL_RS06410 and CORGL_RS06385).
- Phosphoenolpyruvate [cytosol] + Salicin [extracellular space] ⇌ Pyruvate [cytosol] + Salicin-6P [cytosol]. salicin transport via PEP:Pyr PTS, encoded by CORGL_RS07420 and CORGL_RS00825 and CORGL_RS07325 and CORGL_RS05670 and CORGL_RS08190 and CORGL_RS05675.
- H2O [cytosol] + ATP [cytosol] + Cys-Gly [extracellular space] → ADP [cytosol] + Phosphate [cytosol] + H+ [cytosol] + Cys-Gly [cytosol]. oligopeptide-transporting ATPase (EC 3.6.3.23, 3.A.1.5.-), encoded by (CORGL_RS00810 and CORGL_RS06390 and CORGL_RS06260) or (CORGL_RS06395 and CORGL_RS00805 and CORGL_RS06255) or (CORGL_RS06240 and CORGL_RS00790) or (CORGL_RS06410 and CORGL_RS06385).
- H2O [cytosol] + ATP [cytosol] + Gly-Met [extracellular space] → ADP [cytosol] + Phosphate [cytosol] + H+ [cytosol] + Gly-Met [cytosol]. oligopeptide-transporting ATPase (EC 3.6.3.23, 3.A.1.5.-), encoded by (CORGL_RS00810 and CORGL_RS06390 and CORGL_RS06260) or (CORGL_RS06395 and CORGL_RS00805 and CORGL_RS06255) or (CORGL_RS06240 and CORGL_RS00790) or (CORGL_RS06410 and CORGL_RS06385).
- H2O [cytosol] + ATP [cytosol] + ala-L-asp-L [extracellular space] → ADP [cytosol] + Phosphate [cytosol] + H+ [cytosol] + ala-L-asp-L [cytosol]. oligopeptide-transporting ATPase (EC 3.6.3.23, 3.A.1.5.-), encoded by (CORGL_RS00810 and CORGL_RS06390 and CORGL_RS06260) or (CORGL_RS06395 and CORGL_RS00805 and CORGL_RS06255) or (CORGL_RS06240 and CORGL_RS00790) or (CORGL_RS06410 and CORGL_RS06385).
- H2O [cytosol] + ATP [cytosol] + Gly-Phe [extracellular space] → ADP [cytosol] + Phosphate [cytosol] + H+ [cytosol] + Gly-Phe [cytosol]. Gly-Phe ABC transporters (EC 3.A.1.5.-), encoded by (CORGL_RS00810 and CORGL_RS06390 and CORGL_RS06260) or (CORGL_RS06395 and CORGL_RS00805 and CORGL_RS06255) or (CORGL_RS06240 and CORGL_RS00790) or (CORGL_RS06410 and CORGL_RS06385).
- H2O [cytosol] + ATP [cytosol] + Gly-Cys [extracellular space] → ADP [cytosol] + Phosphate [cytosol] + H+ [cytosol] + Gly-Cys [cytosol]. Gly-Cys ABC transporters (EC 3.A.1.5.-), encoded by (CORGL_RS00810 and CORGL_RS06390 and CORGL_RS06260) or (CORGL_RS06395 and CORGL_RS00805 and CORGL_RS06255) or (CORGL_RS06240 and CORGL_RS00790) or (CORGL_RS06410 and CORGL_RS06385).
- H2O [cytosol] + ATP [cytosol] + Gly-Gln [extracellular space] → ADP [cytosol] + Phosphate [cytosol] + H+ [cytosol] + Gly-Gln [cytosol]. oligopeptide-transporting ATPase (EC 3.6.3.23, 3.A.1.5.-), encoded by (CORGL_RS00810 and CORGL_RS06390 and CORGL_RS06260) or (CORGL_RS06395 and CORGL_RS00805 and CORGL_RS06255) or (CORGL_RS06240 and CORGL_RS00790) or (CORGL_RS06410 and CORGL_RS06385).
- H+ [extracellular space] + Allantoin [extracellular space] ⇌ H+ [cytosol] + Allantoin [cytosol]. allantoin transport in via proton symport, encoded by CORGL_RS08405.
- H+ [extracellular space] + Riboflavin [extracellular space] ⇌ H+ [cytosol] + Riboflavin [cytosol]. riboflavin transport in via proton symport, encoded by CORGL_RS01090.
- H2O [cytosol] + ATP [cytosol] + Mg [extracellular space] → ADP [cytosol] + Phosphate [cytosol] + H+ [cytosol] + Mg [cytosol]. Mg2+-importing ATPase (EC 3.6.3.2, 7.2.2.m), no gene assigned.
- H2O [cytosol] + ATP [cytosol] + Thyminose [extracellular space] → ADP [cytosol] + Phosphate [cytosol] + H+ [cytosol] + Thyminose [cytosol]. monosaccharide-transporting ATPase (EC 3.6.3.17), encoded by CORGL_RS01850 and CORGL_RS01840 and CORGL_RS01845.
- H2O [cytosol] + ATP [cytosol] + Gly-Tyr [extracellular space] → ADP [cytosol] + Phosphate [cytosol] + H+ [cytosol] + Gly-Tyr [cytosol]. Gly-Try ABC transporters (EC 3.A.1.5.-), encoded by (CORGL_RS00810 and CORGL_RS06390 and CORGL_RS06260) or (CORGL_RS06395 and CORGL_RS00805 and CORGL_RS06255) or (CORGL_RS06240 and CORGL_RS00790) or (CORGL_RS06410 and CORGL_RS06385).
- H2O [cytosol] + ATP [cytosol] + L-Methionine S-oxide [extracellular space] → ADP [cytosol] + Phosphate [cytosol] + H+ [cytosol] + L-Methionine S-oxide [cytosol]. L-methionine S-oxide transport via ABC system, encoded by CORGL_RS01440 and CORGL_RS01435.
- H2O [cytosol] + ATP [cytosol] + Ala-Leu [extracellular space] → ADP [cytosol] + Phosphate [cytosol] + H+ [cytosol] + Ala-Leu [cytosol]. oligopeptide-transporting ATPase (EC 3.6.3.23, 3.A.1.5.-), encoded by (CORGL_RS00810 and CORGL_RS06390 and CORGL_RS06260) or (CORGL_RS06255 and CORGL_RS00805 and CORGL_RS06395) or (CORGL_RS06240 and CORGL_RS00790) or (CORGL_RS06410 and CORGL_RS06385).
- H2O [cytosol] + ATP [cytosol] + Nitrate [extracellular space] → ADP [cytosol] + Phosphate [cytosol] + H+ [cytosol] + Nitrate [cytosol]. nitrate-transporting ATPase (EC 3.6.3.26, 7.3.2.e), encoded by CORGL_RS04275.
- H2O [cytosol] + ATP [cytosol] + gly-asp-L [extracellular space] → ADP [cytosol] + Phosphate [cytosol] + H+ [cytosol] + gly-asp-L [cytosol]. oligopeptide-transporting ATPase (EC 3.6.3.23), encoded by (CORGL_RS00810 and CORGL_RS06390 and CORGL_RS06260) or (CORGL_RS06395 and CORGL_RS00805 and CORGL_RS06255) or (CORGL_RS06240 and CORGL_RS00790) or (CORGL_RS06410 and CORGL_RS06385).
- H+ [extracellular space] + HYXN [extracellular space] ⇌ H+ [cytosol] + HYXN [cytosol]. Hypoxanthine ion-coupled transport, encoded by CORGL_RS04950.
- H2O [cytosol] + ATP [cytosol] + gly-pro-L [extracellular space] → ADP [cytosol] + Phosphate [cytosol] + H+ [cytosol] + gly-pro-L [cytosol]. Dipeptide transport via ABC system (gly-pro-L) (EC 3.A.1.5.-), encoded by (CORGL_RS00810 and CORGL_RS06390 and CORGL_RS06260) or (CORGL_RS06255 and CORGL_RS00805 and CORGL_RS06395) or (CORGL_RS06240 and CORGL_RS00790) or (CORGL_RS06410 and CORGL_RS06385).
- H2O [cytosol] + ATP [cytosol] + D-Ribose [cytosol] → ADP [cytosol] + Phosphate [cytosol] + H+ [cytosol] + D-Ribose [extracellular space]. D-ribose transport out via ABC system (EC 3.A.1.2.-), encoded by CORGL_RS01850 and CORGL_RS01840 and CORGL_RS01845.
- H2O [cytosol] + ATP [cytosol] + Gly-Leu [extracellular space] → ADP [cytosol] + Phosphate [cytosol] + H+ [cytosol] + Gly-Leu [cytosol]. Gly-Leu ABC transporters (EC 3.A.1.5.-), encoded by (CORGL_RS00810 and CORGL_RS06390 and CORGL_RS06260) or (CORGL_RS06395 and CORGL_RS00805 and CORGL_RS06255) or (CORGL_RS06240 and CORGL_RS00790) or (CORGL_RS06410 and CORGL_RS06385).
- O2 [extracellular space] ⇌ O2 [cytosol]. O2 transport via diffusion, no gene assigned.
- H2O [cytosol] + ATP [cytosol] + gly-glu-L [extracellular space] → ADP [cytosol] + Phosphate [cytosol] + H+ [cytosol] + gly-glu-L [cytosol]. Dipeptide transport via ABC system (gly-glu), encoded by (CORGL_RS00810 and CORGL_RS06390 and CORGL_RS06260) or (CORGL_RS06255 and CORGL_RS00805 and CORGL_RS06395) or (CORGL_RS06240 and CORGL_RS00790) or (CORGL_RS06410 and CORGL_RS06385).
- H2O [cytosol] + ATP [cytosol] + Ala-Gln [extracellular space] → ADP [cytosol] + Phosphate [cytosol] + H+ [cytosol] + Ala-Gln [cytosol]. oligopeptide-transporting ATPase (EC 3.6.3.23, 3.A.1.5.-), encoded by (CORGL_RS00810 and CORGL_RS06390 and CORGL_RS06260) or (CORGL_RS06395 and CORGL_RS00805 and CORGL_RS06255) or (CORGL_RS06240 and CORGL_RS00790) or (CORGL_RS06410 and CORGL_RS06385).
- H2O [cytosol] + ATP [cytosol] + met-L-ala-L [extracellular space] → ADP [cytosol] + Phosphate [cytosol] + H+ [cytosol] + met-L-ala-L [cytosol]. Dipeptide transport via ABC system (met-ala) (EC 3.A.1.5.-), encoded by (CORGL_RS00810 and CORGL_RS06390 and CORGL_RS06260) or (CORGL_RS06395 and CORGL_RS00805 and CORGL_RS06255) or (CORGL_RS06240 and CORGL_RS00790) or (CORGL_RS06410 and CORGL_RS06385).
- H2O [cytosol] + ATP [cytosol] + gly-asn-L [extracellular space] → ADP [cytosol] + Phosphate [cytosol] + H+ [cytosol] + gly-asn-L [cytosol]. Dipeptide transport via ABC system (gly-asn) (EC 3.A.1.5.-), encoded by (CORGL_RS00810 and CORGL_RS06390 and CORGL_RS06260) or (CORGL_RS06255 and CORGL_RS00805 and CORGL_RS06395) or (CORGL_RS06240 and CORGL_RS00790) or (CORGL_RS06410 and CORGL_RS06385).
- H2O [cytosol] + ATP [cytosol] + Ala-His [extracellular space] → ADP [cytosol] + Phosphate [cytosol] + H+ [cytosol] + Ala-His [cytosol]. oligopeptide-transporting ATPase (EC 3.6.3.23, 3.A.1.5.-), encoded by (CORGL_RS00810 and CORGL_RS06390 and CORGL_RS06260) or (CORGL_RS06255 and CORGL_RS00805 and CORGL_RS06395) or (CORGL_RS06240 and CORGL_RS00790) or (CORGL_RS06410 and CORGL_RS06385).
- CO2 [extracellular space] ⇌ CO2 [cytosol]. CO2 transporter via diffusion, no gene assigned.
- Cl- [extracellular space] → Cl- [cytosol]. chlorideion transport out via diffusion, no gene assigned.
- Sulfate [extracellular space] + H+ [extracellular space] → Sulfate [cytosol] + H+ [cytosol]. sulfate transport in via proton symport (EC 2.A.53.-.-), no gene assigned.
- Co2+ [extracellular space] → Co2+ [cytosol]. cobalt transport in/out via permease (no H+), no gene assigned.
- NH3 [extracellular space] → NH3 [cytosol]. Ammonia transport via diffusion, no gene assigned.
- H2O [cytosol] + ATP [cytosol] + Cu2+ [extracellular space] → ADP [cytosol] + Phosphate [cytosol] + Cu2+ [cytosol] + H+ [cytosol]. Copper transport via ABC system, encoded by CORGL_RS02415 and CORGL_RS03240 and CORGL_RS09110.
- H2O [cytosol] + ATP [cytosol] + Cu2+ [cytosol] → ADP [cytosol] + Phosphate [cytosol] + Cu2+ [extracellular space] + H+ [cytosol]. Copper-transporting ATPase (EC 3.6.3.-, 3.6.3.4, 3.A.3.-.-), encoded by CORGL_RS02415 and CORGL_RS09110 and CORGL_RS03240.

Subsystem: Transport